Reactions with no subsystem in Lactobacillus delbrueckii
Subsystem of Lactobacillus_delbrueckii_subsp_bulgaricus_ATCC_BAA_365 (opencobra/cobratoolbox), a genome-scale metabolic model of Lactobacillus delbrueckii. It holds 1 reaction.

1. biomass525
   34.7965 H2O + 0.0078094 acyl carrier protein + 0.0078094 CoA + 0.0078094 NADP+ + 0.0078094 S-Adenosyl-L-methionine + 40.1701 ATP + 0.0078094 NAD+ + 0.25601 L-glutamate(1-) + 0.011747 dTTP + 0.2091 GTP + 0.12988 CTP + 0.011747 dATP + 0.011747 dCTP + 0.011747 dGTP + 0.23468 L-aspartate(1-) + 0.50006 L-alanine + 0.25601 L-glutamine + 0.5958 Glycine + 0.092623 L-histidine + 0.43866 L-leucine + 0.24665 L-threonine + 0.08898 L-cysteine + 0.28827 L-argininium(1+) + 0.23468 L-asparagine + 0.0078094 calcium(2+) + 0.0078094 potassium + 0.14027 UTP + 0.2097 L-serine + 0.0078094 Co2+ + 0.0078094 Cu2+ + 0.33355 L-lysinium(1+) + 0.0078094 Fe2+ + 0.0078094 Fe3+ + 0.0078094 FAD + 0.14934 L-methionine + 0.18056 L-phenylalanine + 0.21543 L-proline + 0.13425 L-tyrosine + 0.28255 L-isoleucine + 0.0078094 magnesium + 0.0078094 Mn2+ + 0.092476 Undecaprenyl diphosphate + 0.092476 Peptidoglycan polymer (n subunits) + 0.0078094 Pyridoxal 5'-phosphate + 0.0078094 Riboflavin + 0.0078094 sulfate + 0.055157 L-tryptophan + 0.4116 L-valine + 0.0078094 Zinc + DNA replication + Protein biosynthesis + 0.0078094 Chloride + RNA transcription → 40 H+ + 39.9922 phosphate + 0.6024 Diphosphate + 40 ADP + 0.0078094 apoprotein + Produced biomass + 0.092476 Peptidoglycan polymer (n-1 subunits)  (cytosol)